Cell Envelope Biosynthesis in Leuconostoc citreum
Subsystem of Leuconostoc citreum 1300 LCIT 132 3537 30873 (ModelSEED/AGORA2_models), a genome-scale metabolic model of Leuconostoc citreum. It holds 43 reactions and 20 genes.
The model file names no subsystems; reactions are grouped by the subsystem or pathway that their identifiers have in BiGG, VMH, KEGG or MetaCyc, so a group may be only a fragment of its pathway.

1. 3-oxoacyl-[acyl-carrier-protein] reductase (n-C4:0), EC 1.1.1.100
   Acetoacetyl-ACP + proton + Nicotinamide adenine dinucleotide phosphate - reduced ⇌ (3R)-3-Hydroxyacyl-[acyl-carrier protein] + Nicotinamide adenine dinucleotide phosphate  (cytoplasm)
   Genes: ADC70_RS03165
   MetaNetX MNXR74285

2. enoyl-[acyl-carrier-protein] reductase (NADPH) (n-C10:0), EC 1.3.1.10
   proton + Nicotinamide adenine dinucleotide phosphate - reduced + trans-Dec-2-enoyl-[acyl-carrier protein] → Decanoyl-ACP (n-C10:0ACP) + Nicotinamide adenine dinucleotide phosphate  (cytoplasm)
   Genes: ADC70_RS00480
   MetaNetX MNXR68769

3. 3-oxoacyl-[acyl-carrier-protein] synthase (n-C12:0), EC 2.3.1.41
   Decanoyl-ACP (n-C10:0ACP) + proton + Malonyl-[acyl-carrier protein] → 3-Oxododecanoyl-[acyl-carrier protein] + acyl carrier protein + Carbon dioxide  (cytoplasm)
   Genes: ADC70_RS03160 and (ADC70_RS08085 or ADC70_RS03185)
   MetaNetX MNXR81381

4. 3-oxoacyl-[acyl-carrier-protein] reductase (n-C12:0), EC 1.1.1.100
   3-Oxododecanoyl-[acyl-carrier protein] + proton + Nicotinamide adenine dinucleotide phosphate - reduced ⇌ (R)-3-Hydroxydodecanoyl-[acyl-carrier protein] + Nicotinamide adenine dinucleotide phosphate  (cytoplasm)
   Genes: ADC70_RS03165
   MetaNetX MNXR68184

5. enoyl-[acyl-carrier-protein] reductase (NADPH) (n-C12:0), EC 1.3.1.10
   proton + Nicotinamide adenine dinucleotide phosphate - reduced + trans-Dodec-2-enoyl-[acyl-carrier protein] → Dodecanoyl-ACP (n-C12:0ACP) + Nicotinamide adenine dinucleotide phosphate  (cytoplasm)
   Genes: ADC70_RS00480
   MetaNetX MNXR68771

6. 3-oxoacyl-[acyl-carrier-protein] synthase (n-C14:0), EC 2.3.1.41
   Dodecanoyl-ACP (n-C12:0ACP) + proton + Malonyl-[acyl-carrier protein] → 3-Oxotetradecanoyl-[acyl-carrier protein] + acyl carrier protein + Carbon dioxide  (cytoplasm)
   Genes: ADC70_RS03160 and (ADC70_RS03185 or ADC70_RS08085)
   MetaNetX MNXR81382

7. 3-oxoacyl-[acyl-carrier-protein] reductase (n-C14:0), EC 1.1.1.100
   3-Oxotetradecanoyl-[acyl-carrier protein] + proton + Nicotinamide adenine dinucleotide phosphate - reduced ⇌ (R)-3-Hydroxytetradecanoyl-[acyl-carrier protein] + Nicotinamide adenine dinucleotide phosphate  (cytoplasm)
   Genes: ADC70_RS03165
   MetaNetX MNXR68185

8. enoyl-[acyl-carrier-protein] reductase (NADPH) (n-C14:0), EC 1.3.1.10
   proton + Nicotinamide adenine dinucleotide phosphate - reduced + trans-Tetradec-2-enoyl-[acyl-carrier protein] → Myristoyl-ACP (n-C14:0ACP) + Nicotinamide adenine dinucleotide phosphate  (cytoplasm)
   Genes: ADC70_RS00480
   MetaNetX MNXR68774

9. 3-oxoacyl-[acyl-carrier-protein] synthase (n-C16:0), EC 2.3.1.41
   proton + Malonyl-[acyl-carrier protein] + Myristoyl-ACP (n-C14:0ACP) → 3-Oxohexadecanoyl-[acyl-carrier protein] + acyl carrier protein + Carbon dioxide  (cytoplasm)
   Genes: (ADC70_RS03185 or ADC70_RS08085) and ADC70_RS03160
   MetaNetX MNXR81383

10. 3-oxoacyl-[acyl-carrier-protein] reductase (n-C16:0), EC 1.1.1.100
   3-Oxohexadecanoyl-[acyl-carrier protein] + proton + Nicotinamide adenine dinucleotide phosphate - reduced ⇌ R-3-hydroxypalmitoyl-[acyl-carrier protein] + Nicotinamide adenine dinucleotide phosphate  (cytoplasm)
   Genes: ADC70_RS03165
   MetaNetX MNXR68186

11. enoyl-[acyl-carrier-protein] reductase (NADPH) (n-C16:0), EC 1.3.1.10
   proton + Nicotinamide adenine dinucleotide phosphate - reduced + trans-Hexadec-2-enoyl-[acyl-carrier protein] → Nicotinamide adenine dinucleotide phosphate + Palmitoyl-ACP (n-C16:0ACP)  (cytoplasm)
   Genes: ADC70_RS00480
   MetaNetX MNXR74373

12. 3-oxoacyl-[acyl-carrier-protein] synthase (n-C18:0), EC 2.3.1.41
   proton + Malonyl-[acyl-carrier protein] + Palmitoyl-ACP (n-C16:0ACP) → 3-Oxooctadecanoyl-[acyl-carrier protein] + acyl carrier protein + Carbon dioxide  (cytoplasm)
   Genes: (ADC70_RS03185 or ADC70_RS08085) and ADC70_RS03160
   MetaNetX MNXR79893

13. 3-oxoacyl-[acyl-carrier-protein] reductase (n-C18:0), EC 1.1.1.100
   3-Oxooctadecanoyl-[acyl-carrier protein] + proton + Nicotinamide adenine dinucleotide phosphate - reduced ⇌ (R)-3-Hydroxyoctadecanoyl-[acyl-carrier protein] + Nicotinamide adenine dinucleotide phosphate  (cytoplasm)
   Genes: ADC70_RS03165
   MetaNetX MNXR27735

14. enoyl-[acyl-carrier-protein] reductase (NADPH) (n-C18:0), EC 1.3.1.10
   proton + Nicotinamide adenine dinucleotide phosphate - reduced + trans-octadec-2-enoyl-[acyl-carrier protein] → Nicotinamide adenine dinucleotide phosphate + Octadecanoyl-ACP (n-C18:0ACP)  (cytoplasm)
   Genes: ADC70_RS00480
   MetaNetX MNXR27737

15. enoyl-[acyl-carrier-protein] reductase (NADPH) (n-C4:0), EC 1.3.1.10
   But-2-enoyl-[acyl-carrier protein] + proton + Nicotinamide adenine dinucleotide phosphate - reduced → Butyryl-ACP (n-C4:0ACP) + Nicotinamide adenine dinucleotide phosphate  (cytoplasm)
   Genes: ADC70_RS00480
   MetaNetX MNXR1844

16. 3-oxoacyl-[acyl-carrier-protein] synthase (n-C6:0), EC 2.3.1.41
   Butyryl-ACP (n-C4:0ACP) + proton + Malonyl-[acyl-carrier protein] → 3-Oxohexanoyl-[acyl-carrier protein] + acyl carrier protein + Carbon dioxide  (cytoplasm)
   Genes: ADC70_RS03160 and (ADC70_RS03185 or ADC70_RS08085)
   MetaNetX MNXR81385

17. 3-oxoacyl-[acyl-carrier-protein] reductase (n-C6:0), EC 1.1.1.100
   3-Oxohexanoyl-[acyl-carrier protein] + proton + Nicotinamide adenine dinucleotide phosphate - reduced ⇌ (R)-3-Hydroxyhexanoyl-[acyl-carrier protein] + Nicotinamide adenine dinucleotide phosphate  (cytoplasm)
   Genes: ADC70_RS03165
   MetaNetX MNXR68190

18. enoyl-[acyl-carrier-protein] reductase (NADPH) (n-C6:0), EC 1.3.1.10
   proton + Nicotinamide adenine dinucleotide phosphate - reduced + trans-Hex-2-enoyl-[acyl-carrier protein] → Hexanoyl-ACP (n-C6:0ACP) + Nicotinamide adenine dinucleotide phosphate  (cytoplasm)
   Genes: ADC70_RS00480
   MetaNetX MNXR68781

19. 3-oxoacyl-[acyl-carrier-protein] synthase (n-C8:0), EC 2.3.1.41
   proton + Hexanoyl-ACP (n-C6:0ACP) + Malonyl-[acyl-carrier protein] → 3-Oxooctanoyl-[acyl-carrier protein] + acyl carrier protein + Carbon dioxide  (cytoplasm)
   Genes: ADC70_RS03160 and (ADC70_RS03185 or ADC70_RS08085)
   MetaNetX MNXR81386

20. 3-oxoacyl-[acyl-carrier-protein] reductase (n-C8:0), EC 1.1.1.100
   3-Oxooctanoyl-[acyl-carrier protein] + proton + Nicotinamide adenine dinucleotide phosphate - reduced ⇌ (R)-3-Hydroxyoctanoyl-[acyl-carrier protein] + Nicotinamide adenine dinucleotide phosphate  (cytoplasm)
   Genes: ADC70_RS03165
   MetaNetX MNXR68191

21. enoyl-[acyl-carrier-protein] reductase (NADPH) (n-C8:0), EC 1.3.1.10
   proton + Nicotinamide adenine dinucleotide phosphate - reduced + trans-Oct-2-enoyl-[acyl-carrier protein] → Nicotinamide adenine dinucleotide phosphate + Octanoyl-ACP (n-C8:0ACP)  (cytoplasm)
   Genes: ADC70_RS00480
   MetaNetX MNXR68783

22. 3-oxoacyl-[acyl-carrier-protein] synthase (n-C10:0), EC 2.3.1.41
   proton + Malonyl-[acyl-carrier protein] + Octanoyl-ACP (n-C8:0ACP) → 3-Oxodecanoyl-[acyl-carrier protein] + acyl carrier protein + Carbon dioxide  (cytoplasm)
   Genes: ADC70_RS03160 and (ADC70_RS03185 or ADC70_RS08085)
   MetaNetX MNXR81380

23. 3-oxoacyl-[acyl-carrier-protein] reductase (n-C10:0), EC 1.1.1.100
   3-Oxodecanoyl-[acyl-carrier protein] + proton + Nicotinamide adenine dinucleotide phosphate - reduced ⇌ (R)-3-Hydroxydecanoyl-[acyl-carrier protein] + Nicotinamide adenine dinucleotide phosphate  (cytoplasm)
   Genes: ADC70_RS03165
   MetaNetX MNXR68183

24. glucosamine-1-phosphate N-acetyltransferase, EC 2.3.1.157
   Acetyl-CoA + D-Glucosamine 1-phosphate → N-Acetyl-D-glucosamine 1-phosphate + Coenzyme A + proton  (cytoplasm)
   Genes: ADC70_RS03845 and ADC70_RS03845
   MetaNetX MNXR2417

25. UDP-N-Acetylglucosamine Diphosphorylase, EC 2.7.7.23
   N-Acetyl-D-glucosamine 1-phosphate + proton + UTP → Diphosphate + UDP-N-acetyl-alpha-D-glucosamine(2-)  (cytoplasm)
   Genes: ADC70_RS03845 and ADC70_RS03845
   MetaNetX MNXR105033

26. UDP-N-acetylglucosamine:undecaprenylphosphate N-acetylglucosamine -1-phosphate transferase, EC 2.7.8.33
   UDP-N-acetyl-alpha-D-glucosamine(2-) + Undecaprenyl phosphate → UMP + Undecaprenyl diphospho N-acetyl-glucosamine  (cytoplasm)
   MetaNetX MNXR81467

27. UDP-N-acetylglucosamine 2-epimerase, EC 5.1.3.14
   UDP-N-acetyl-alpha-D-glucosamine(2-) ⇌ UDP-N-acetyl-D-mannosamine  (cytoplasm)
   MetaNetX MNXR55976

28. UDP-N-acetylglucosamine-N-acetylmuramyl-(pentapeptide)pyrophosphoryl-undecaprenol N-acetylglucosamine transferase, EC 2.4.1.227
   UDP-N-acetyl-alpha-D-glucosamine(2-) + Undecaprenyl-diphospho-N-acetylmuramoyl-L-alanyl-D-glutamyl-meso-2,6-diaminopimeloyl-D-alanyl-D-alanine → proton + Undecaprenyl-diphospho-N-acetylmuramoyl-(N-acetylglucosamine)-L-ala-D-glu-meso-2,6-diaminopimeloyl-D-ala-D-ala + UDP  (cytoplasm)
   Genes: ADC70_RS01145
   MetaNetX MNXR55985

29. Glucose-1-Phosphate Thymidylyltransferase, EC 2.7.7.24
   dTTP + D-Glucose 1-phosphate + proton → dTDP-glucose(2-) + Diphosphate  (cytoplasm)
   Genes: ADC70_RS06540
   MetaNetX MNXR69063

30. DTDPglucose 4, 6-Dehydratase, EC 4.2.1.46
   dTDP-glucose(2-) → dTDP-4-dehydro-6-deoxy-alpha-D-glucose(2-) + Water  (cytoplasm)
   Genes: ADC70_RS06550
   MetaNetX MNXR5009

31. DTDP-4-Dehydrorhamnose 3, 5-Epimerase, EC 5.1.3.13
   dTDP-4-dehydro-6-deoxy-alpha-D-glucose(2-) → dTDP-4-dehydro-6-deoxy-L-mannose(2-)  (cytoplasm)
   Genes: ADC70_RS06545
   MetaNetX MNXR74752

32. Glutamine-Fructose-6-Phosphate Transaminase, EC 2.6.1.16
   D-Fructose 6-phosphate + L-glutamine → D-Glucosamine 6-phosphate + L-glutamate  (cytoplasm)
   Genes: ADC70_RS07580
   MetaNetX MNXR100107

33. phosphoglucosamine mutase, EC 5.4.2.10
   D-Glucosamine 1-phosphate ⇌ D-Glucosamine 6-phosphate  (cytoplasm)
   Genes: ADC70_RS03540
   MetaNetX MNXR4183

34. glutamate racemase, EC 5.1.1.3
   D-Glutamate ⇌ L-glutamate  (cytoplasm)
   Genes: ADC70_RS06380
   MetaNetX MNXR31606

35. Myo-Inositol 1-Phosphatase, EC 3.1.3.25
   Water + 1D-myo-inositol 1-phosphate(2-) → myo-inositol + hydrogenphosphate  (cytoplasm)
   Genes: ADC70_RS00220
   Rhea 27673; KEGG R01185; MetaNetX MNXR101570

36. UDP-N-acetylenolpyruvoylglucosamine reductase, EC 1.1.1.158
   proton + Nicotinamide adenine dinucleotide phosphate - reduced + UDP-N-acetyl-3-O-(1-carboxyvinyl)-D-glucosamine → Nicotinamide adenine dinucleotide phosphate + UDP-N-acetylmuramate  (cytoplasm)
   Genes: ADC70_RS03560
   MetaNetX MNXR55988

37. UDP-N-acetylmuramoyl-L-alanine synthetase, EC 6.3.2.8
   L-alanine + ATP + UDP-N-acetylmuramate → ADP + proton + hydrogenphosphate + UDP-N-acetylmuramoyl-L-alanine  (cytoplasm)
   Genes: ADC70_RS05680
   MetaNetX MNXR55986

38. UDP-N-acetylmuramoyl-L-alanyl-D-glutamate synthetase, EC 6.3.2.9
   ATP + D-Glutamate + UDP-N-acetylmuramoyl-L-alanine → ADP + proton + hydrogenphosphate + UDP-N-acetylmuramoyl-L-alanyl-D-glutamate  (cytoplasm)
   Genes: ADC70_RS01150
   MetaNetX MNXR5205

39. UDP-N-acetylmuramoyl-L-alanyl-D-glutamyl-meso-2,6-diaminopimelate synthetase, EC 6.3.2.13
   meso-2,6-Diaminoheptanedioate + ATP + UDP-N-acetylmuramoyl-L-alanyl-D-glutamate → ADP + proton + hydrogenphosphate + UDP-N-acetylmuramoyl-L-alanyl-D-gamma-glutamyl-meso-2,6-diaminopimelate  (cytoplasm)
   MetaNetX MNXR5186

40. UDP-N-acetylmuramoyl-L-alanyl-D-glutamyl-meso-2,6-diaminopimeloyl-D-alanyl-D-alanine synthetase, EC 6.3.2.15
   D-Alanyl-D-alanine + ATP + UDP-N-acetylmuramoyl-L-alanyl-D-gamma-glutamyl-meso-2,6-diaminopimelate → ADP + proton + hydrogenphosphate + UDP-N-acetylmuramoyl-L-alanyl-D-glutamyl-meso-2,6-diaminopimeloyl-D-alanyl-D-alanine  (cytoplasm)
   MetaNetX MNXR5251

41. phospho-N-acetylmuramoyl-pentapeptide-transferase (meso-2,6-diaminopimelate), EC 2.7.8.13
   Undecaprenyl phosphate + UDP-N-acetylmuramoyl-L-alanyl-D-glutamyl-meso-2,6-diaminopimeloyl-D-alanyl-D-alanine → Undecaprenyl-diphospho-N-acetylmuramoyl-L-alanyl-D-glutamyl-meso-2,6-diaminopimeloyl-D-alanyl-D-alanine + UMP  (cytoplasm)
   Genes: ADC70_RS01155
   MetaNetX MNXR4101

42. undecaprenyl-diphosphatase, EC 3.6.1.27
   Water + Undecaprenyl diphosphate → proton + hydrogenphosphate + Undecaprenyl phosphate  (cytoplasm)
   Genes: ADC70_RS02860
   MetaNetX MNXR55989

43. UDPgalactopyranose mutase, EC 5.4.99.9
   UDP-D-galactose(2-) → UDP-D-galacto-1,4-furanose  (cytoplasm)
   Genes: ADC70_RS05725
   MetaNetX MNXR55999

Genes: ADC70_RS03165, ADC70_RS03160, ADC70_RS03185, ADC70_RS08085, ADC70_RS00480, ADC70_RS03845, ADC70_RS06540, ADC70_RS07580, ADC70_RS06380, ADC70_RS00220, ADC70_RS01155, ADC70_RS03540, ADC70_RS06545, ADC70_RS06550, ADC70_RS01145, ADC70_RS01150, ADC70_RS05680, ADC70_RS03560, ADC70_RS02860, ADC70_RS05725